Lactobacillus plantarum strain ZS2058 (Tjmoutinho/Lactobacillus): Phosphonate and phosphinate metabolism
Organism: Lactiplantibacillus plantarum
3 reactions and 3 genes.
The model file names no subsystems; reactions are grouped by the subsystem or pathway that their identifiers have in BiGG, VMH, KEGG or MetaCyc, so a group may be only a fragment of its pathway.

- CTP + Ciliatine <-> PPi + H+ + CMPciliatine in the cytosol. CTP:ethanolamine-phosphate cytidylyltransferase (EC 2.7.7.14), encoded by 1590_._153_._peg_._545.
- Pyruvate + Ciliatine <-> L-Alanine + Phosphonoacetaldehyde in the cytosol. (2-Aminoethyl)phosphonate:pyruvate aminotransferase (EC 2.6.1.37), encoded by 1590_._153_._peg_._2933.
- H2O + Phosphonoacetaldehyde -> Phosphate + H+ + Acetaldehyde in the cytosol. 2-Phosphonoacetaldehyde phosphonohydrolase (EC 3.11.1.1), encoded by 1590_._153_._peg_._2934.

Genes: 1590_._153_._peg_._545, 1590_._153_._peg_._2934, 1590_._153_._peg_._2933